One subsystem of 84135.157 (emmamglass/ProbioticsAndWomensHealth), a genome-scale metabolic model of Gemella sanguinis: 11 reactions and 15 genes.
The model file names no subsystems; reactions are grouped by the subsystem or pathway that their identifiers have in BiGG, VMH, KEGG or MetaCyc, so a group may be only a fragment of its pathway.
The model names genes by KEGG entries, such as gsa:FOC50_05905. These are probably homologs, not this organism's own genes.

- Amylose + Glucose-1-phosphate ⇌ Starch + Phosphate in the cytosol. 1,4-alpha-D-Glucan:orthophosphate alpha-D-glucosyltransferase (EC 2.4.1.1), encoded by gsa:FOC50_05905 or gsa:FOC50_07855 or gsa:FOC50_05900.
- beta-D-Glucose 1-phosphate ⇌ beta-D-Glucose 6-phosphate in the cytosol. beta-D-Glucose 1-phosphate 1,6-phosphomutase (EC 5.4.2.6), encoded by cbe:Cbei_1772 or smiz:4412673_03289.
- Maltose + H2O ⇌ 2 ALPHA-D-GLUCOSE in the cytosol. maltose glucohydrolase (EC 3.2.1.20), encoded by laci:CW733_16145.
- H2O + Sucrose ⇌ FRUCTOSE + ALPHA-D-GLUCOSE in the cytosol. R06088 (EC 3.2.1.20, 3.2.1.26, 3.2.1.48), encoded by laci:CW733_16145 or gsa:FOC50_06000.
- ATP + FRUCTOSE ⇌ ADP + H+ + 6-O-phosphonato-beta-D-fructofuranose in the cytosol. Hexokinase (EC 2.7.1.1, 2.7.1.4), encoded by gsa:FOC50_06005.
- ATP + Glucose-1-phosphate → ADPglucose + PPi in the cytosol. Adenosine Diphosphate Glucose Pyrophosphorylase (EC 2.7.7.27), encoded by gsa:FOC50_07845 or gsa:FOC50_07840.
- Maltose + Protein N-pros-phosphohistidine ⇌ maltose-6-phosphate + Protein histidine in the cytosol. Protein-N(pai)-phosphohistidine:sugar N(pai)-phosphotransferase (EC 2.7.1.69), encoded by gsa:FOC50_03100 or gsa:FOC50_05915 or gsa:FOC50_01190.
- TRHL + Protein N-pros-phosphohistidine ⇌ Trehalose 6-phosphate + Protein histidine in the cytosol. rxn11965 (EC 2.7.1.69), encoded by gsa:FOC50_01190.
- Sucrose + Protein N-pros-phosphohistidine ⇌ 6-Phosphosucrose + Protein histidine in the cytosol. R06212 (EC 2.7.1.69), encoded by gsa:FOC50_05995.
- 6-Phosphosucrose + H2O ⇌ D-glucose-6-phosphate + D-Fructose in the cytosol. Beta-Fructofuranosidase (EC 3.2.1.26), encoded by gsa:FOC50_06000.
- UDPglucuronate ⇌ UDPgalacturonate in the cytosol. UDP glucuronic epimerase (EC 5.1.3.6), encoded by deo:CAY53_10930.

Genes: gsa:FOC50_05905, gsa:FOC50_07855, gsa:FOC50_05900, cbe:Cbei_1772, smiz:4412673_03289, laci:CW733_16145, gsa:FOC50_06000, gsa:FOC50_07845, gsa:FOC50_07840, gsa:FOC50_03100, gsa:FOC50_05915, gsa:FOC50_01190, gsa:FOC50_05995, deo:CAY53_10930, gsa:FOC50_06005

Subsystem: Starch and sucrose metabolism